Cardiolipin Biosynthesis CL(16:1(9Z)/22:5(7Z,10Z,13Z,16Z,19Z)/16:1(9Z)/22:6(4Z,7Z,10Z,13Z,16Z,19Z)) (SMP0078051, PW079067)

Organism: Bos taurus
Category: Metabolite Pathway / Metabolic
Propagated by homology from SMP0027853

Steps
1. NADH + Dihydroxyacetone phosphate + Hydrogen Ion => NAD + Glycerol 3-phosphate; enzyme: Glycerol-3-phosphate dehydrogenase [NAD(+)], cytoplasmic (GPD1)
2. Palmitoleyl-CoA + Glycerol 3-phosphate => Coenzyme A + LPA(16:1(9Z)/0:0); enzyme: Dihydroxyacetone phosphate acyltransferase (GNPAT)
3. Clupanodonoyl-CoA + LPA(16:1(9Z)/0:0) => Coenzyme A + PA(16:1(9Z)/22:5(7Z,10Z,13Z,16Z,19Z)); enzyme: 1-acyl-sn-glycerol-3-phosphate acyltransferase delta (AGPAT4)
4. Transport: PA(16:1(9Z)/22:5(7Z,10Z,13Z,16Z,19Z)) [Mitochondrial Outer Membrane] => PA(16:1(9Z)/22:5(7Z,10Z,13Z,16Z,19Z)) [Mitochondrial Inner Membrane]
5. PA(16:1(9Z)/22:5(7Z,10Z,13Z,16Z,19Z)) + Cytidine triphosphate => Pyrophosphate + CDP-DG(16:1(9Z)/22:5(7Z,10Z,13Z,16Z,19Z)); enzyme: Phosphatidate cytidylyltransferase 2 (CDS2); EC 2.7.7.41
6. Glycerol 3-phosphate + CDP-DG(16:1(9Z)/22:5(7Z,10Z,13Z,16Z,19Z)) => Cytidine monophosphate + PGP(16:1(9Z)/22:5(7Z,10Z,13Z,16Z,19Z)); enzyme: CDP-diacylglycerol--glycerol-3-phosphate 3-phosphatidyltransferase, mitochondrial (PGS1); EC 2.7.8.5
7. PGP(16:1(9Z)/22:5(7Z,10Z,13Z,16Z,19Z)) + Water => PG(16:1(9Z)/22:5(7Z,10Z,13Z,16Z,19Z)) + Phosphate; enzyme: Protein tyrosine phosphatase, mitochondrial 1 (PTPMT1)
8. CDP-DG(16:1(9Z)/22:6(4Z,7Z,10Z,13Z,16Z,19Z)) + PG(16:1(9Z)/22:5(7Z,10Z,13Z,16Z,19Z)) => Cytidine monophosphate + CL(16:1(9Z)/22:5(7Z,10Z,13Z,16Z,19Z)/16:1(9Z)/22:6(4Z,7Z,10Z,13Z,16Z,19Z)); enzyme: CRLS1 protein (CRLS1)

Linked pathways
Glycolysis via Dihydroxyacetone phosphate

Proteins
Glycerol-3-phosphate dehydrogenase [NAD(+)], cytoplasmic (GPD1, Q5EA88); Phosphatidate cytidylyltransferase 2 (CDS2, A0JNC1); Dihydroxyacetone phosphate acyltransferase (GNPAT, A4IF87); CDP-diacylglycerol--glycerol-3-phosphate 3-phosphatidyltransferase, mitochondrial (PGS1, Q2KJ28); CRLS1 protein (CRLS1, A5PJS7); Protein tyrosine phosphatase, mitochondrial 1 (PTPMT1, Q2NKZ7); 1-acyl-sn-glycerol-3-phosphate acyltransferase delta (AGPAT4, Q5E9R2)

Metabolites
CDP-DG(16:1(9Z)/22:5(7Z,10Z,13Z,16Z,19Z)); CDP-DG(16:1(9Z)/22:6(4Z,7Z,10Z,13Z,16Z,19Z)); CL(16:1(9Z)/22:5(7Z,10Z,13Z,16Z,19Z)/16:1(9Z)/22:6(4Z,7Z,10Z,13Z,16Z,19Z)); Clupanodonoyl-CoA; Coenzyme A; Cytidine monophosphate; Cytidine triphosphate; Dihydroxyacetone phosphate; Glycerol 3-phosphate; Hydrogen Ion; LPA(16:1(9Z)/0:0); NAD; NADH; PA(16:1(9Z)/22:5(7Z,10Z,13Z,16Z,19Z)); PG(16:1(9Z)/22:5(7Z,10Z,13Z,16Z,19Z)); PGP(16:1(9Z)/22:5(7Z,10Z,13Z,16Z,19Z)); Palmitoleyl-CoA; Phosphate; Pyrophosphate; Water

Description
Cardiolipin (CL) is an important component of the inner mitochondrial membrane where it constitutes about 20% of the total lipid composition. It is essential for the optimal function of numerous enzymes that are involved in mitochondrial energy metabolism. (Wikipedia) Cardiolipin biosynthesis occurs mainly in the mitochondria, but there also exists an alternative synthesis route for CDP-diacylglycerol that takes place in the endoplasmic reticulum. This second route may supplement this pathway. All membrane-localized enzymes are coloured dark green in the image. First, dihydroxyacetone phosphate (or glycerone phosphate) from glycolysis is used by the cytosolic enzyme glycerol-3-phosphate dehydrogenase [NAD(+)] to synthesize sn-glycerol 3-phosphate. Second, the mitochondrial outer membrane enzyme glycerol-3-phosphate acyltransferase esterifies an acyl-group to the sn-1 position of sn-glycerol 3-phosphate to form 1-acyl-sn-glycerol 3-phosphate (lysophosphatidic acid or LPA). Third, the enzyme 1-acyl-sn-glycerol-3-phosphate acyltransferase converts LPA into phosphatidic acid (PA or 1,2-diacyl-sn-glycerol 3-phosphate) by esterifying an acyl-group to the sn-2 position of the glycerol backbone. PA is then transferred to the inner mitochondrial membrane to continue cardiolipin synthesis. Fourth, magnesium-dependent phosphatidate cytidylyltransferase catalyzes the conversion of PA into CDP-diacylglycerol. Fifth, CDP-diacylglycerol--glycerol-3-phosphate 3-phosphatidyltransferase synthesizes phosphatidylglycerophosphate (PGP). Sixth, phosphatidylglycerophosphatase and protein-tyrosine phosphatase dephosphorylates PGP to form phosphatidylglycerol (PG). Last, cardiolipin synthase catalyzes the synthesis of cardiolipin by transferring a phosphatidyl group from a second CDP-diacylglycerol to PG. It requires a divalent metal cation cofactor.

References
PMID 22409430, PMID 16305752, PMID 19393038